Microbial metabolism in diverse environments - Bordetella sp. H567 (part 1 of 3)
KEGG pathway boh01120
Organism: Bordetella sp. H567 (Prokaryotes > Bacteria > Betaproteobacteria > Bordetella)
The steps and any description are KEGG's general ones. This genome's genes are matched to them by orthology.
Class: Pathway map

Pentose phosphate pathway (Pentose phosphate cycle) (module M00004, complete in this genome)
(1) beta-D-Glucose 6-phosphate <=> D-Glucono-1,5-lactone 6-phosphate. beta-D-Glucose 6-phosphate + NADP+ <=> D-Glucono-1,5-lactone 6-phosphate + NADPH + H+ (R02736, EC 1.1.1.363, 1.1.1.49). Catalysed by glucose-6-phosphate 1-dehydrogenase: AKI39_20070. Alternatively: beta-D-Glucose 6-phosphate + NAD+ <=> D-Glucono-1,5-lactone 6-phosphate + NADH + H+ (R10907, EC 1.1.1.363). Catalysed by glucose-6-phosphate 1-dehydrogenase: AKI39_20070.
(2) D-Glucono-1,5-lactone 6-phosphate <=> 6-Phospho-D-gluconate. D-Glucono-1,5-lactone 6-phosphate + H2O <=> 6-Phospho-D-gluconate (R02035, EC 3.1.1.31). Catalysed by 6-phosphogluconolactonase: AKI39_20080; 6-phosphogluconolactonase: AKI39_20135.
(3) 6-Phospho-D-gluconate <=> D-Ribulose 5-phosphate. 6-Phospho-D-gluconate + NADP+ <=> D-Ribulose 5-phosphate + CO2 + NADPH + H+ (R01528, EC 1.1.1.44). Catalysed by 6-phosphogluconate dehydrogenase: AKI39_20065. Alternatively: 6-Phospho-D-gluconate + NAD+ <=> D-Ribulose 5-phosphate + CO2 + NADH + H+ (R10221, EC 1.1.1.343). Catalysed by 6-phosphogluconate dehydrogenase: AKI39_20065.
(4) D-Ribulose 5-phosphate <=> D-Xylulose 5-phosphate (R01529, EC 5.1.3.1). Catalysed by ribulose-phosphate 3-epimerase: AKI39_22890.
(5) From the product of step 3: D-Ribulose 5-phosphate <=> D-Ribose 5-phosphate. D-Ribose 5-phosphate <=> D-Ribulose 5-phosphate (R01056, EC 5.3.1.6). Catalysed by ribose 5-phosphate isomerase A: AKI39_16280.
(6) D-Ribose 5-phosphate + D-Xylulose 5-phosphate <=> Sedoheptulose 7-phosphate + D-Glyceraldehyde 3-phosphate. Sedoheptulose 7-phosphate + D-Glyceraldehyde 3-phosphate <=> D-Ribose 5-phosphate + D-Xylulose 5-phosphate (R01641, EC 2.2.1.1). Catalysed by transketolase: AKI39_04280, AKI39_20055.
(7) Sedoheptulose 7-phosphate + D-Glyceraldehyde 3-phosphate <=> D-Erythrose 4-phosphate + D-Fructose 6-phosphate (R08575, EC 2.2.1.2). Catalysed by transaldolase / glucose-6-phosphate isomerase: AKI39_20060.
(8) D-Erythrose 4-phosphate + D-Xylulose 5-phosphate <=> D-Fructose 6-phosphate + D-Glyceraldehyde 3-phosphate. D-Fructose 6-phosphate + D-Glyceraldehyde 3-phosphate <=> D-Erythrose 4-phosphate + D-Xylulose 5-phosphate (R01067, EC 2.2.1.1). Catalysed by transketolase: AKI39_04280, AKI39_20055.
(9) D-Fructose 6-phosphate <=> alpha-D-Glucose 6-phosphate. alpha-D-Glucose 6-phosphate <=> D-Fructose 6-phosphate (R13199, EC 5.3.1.9). Catalysed by transaldolase / glucose-6-phosphate isomerase: AKI39_20060.
(10) alpha-D-Glucose 6-phosphate <=> beta-D-Glucose 6-phosphate (R02739, EC 5.3.1.9). Catalysed by transaldolase / glucose-6-phosphate isomerase: AKI39_20060.

Ectoine biosynthesis, aspartate => ectoine (module M00033, complete in this genome)
(1) L-Aspartate <=> 4-Phospho-L-aspartate. ATP + L-Aspartate <=> ADP + 4-Phospho-L-aspartate (R00480, EC 2.7.2.4). Catalysed by aspartate kinase: AKI39_07015.
(2) 4-Phospho-L-aspartate <=> L-Aspartate 4-semialdehyde. L-Aspartate 4-semialdehyde + Orthophosphate + NADP+ <=> 4-Phospho-L-aspartate + NADPH + H+ (R02291, EC 1.2.1.11). Catalysed by aspartate-semialdehyde dehydrogenase: AKI39_09075.
(3) L-Aspartate 4-semialdehyde <=> L-2,4-Diaminobutanoate. L-Glutamate + L-Aspartate 4-semialdehyde <=> 2-Oxoglutarate + L-2,4-Diaminobutanoate (R06977, EC 2.6.1.76). Catalysed by diaminobutyrate-2-oxoglutarate transaminase: AKI39_08435.
(4) L-2,4-Diaminobutanoate <=> N(gamma)-Acetyldiaminobutyrate. L-2,4-Diaminobutanoate + Acetyl-CoA <=> N(gamma)-Acetyldiaminobutyrate + CoA (R06978, EC 2.3.1.178). Catalysed by L-2,4-diaminobutyric acid acetyltransferase: AKI39_08430.
(5) N(gamma)-Acetyldiaminobutyrate <=> Ectoine. N(gamma)-Acetyldiaminobutyrate <=> H2O + Ectoine (R06979, EC 4.2.1.108). Catalysed by L-ectoine synthase: ectC (AKI39_08440).

Catechol ortho-cleavage, catechol => 3-oxoadipate (module M00568, complete in this genome)
(1) Catechol <=> cis,cis-Muconate. Catechol + Oxygen <=> cis,cis-Muconate (R00817, EC 1.13.11.1). Catalysed by catechol 1,2-dioxygenase: AKI39_12715.
(2) cis,cis-Muconate <=> (S)-5-Oxo-2,5-dihydrofuran-2-acetate (R06989, EC 5.5.1.1). Catalysed by muconate cycloisomerase: AKI39_12725.
(3) (S)-5-Oxo-2,5-dihydrofuran-2-acetate <=> 2-Oxo-2,3-dihydrofuran-5-acetate (R06990, EC 5.3.3.4). Catalysed by muconolactone D-isomerase: AKI39_12720.
(4) 2-Oxo-2,3-dihydrofuran-5-acetate <=> 3-Oxoadipate. 2-Oxo-2,3-dihydrofuran-5-acetate + H2O <=> 3-Oxoadipate (R02991, EC 3.1.1.24). Catalysed by 3-oxoadipate enol-lactonase: AKI39_05265, AKI39_09805, AKI39_11155, AKI39_17190; 3-oxoadipate enol-lactonase / 4-carboxymuconolactone decarboxylase: AKI39_21280.

Phthalate degradation, phthalate => protocatechuate (module M00623, complete in this genome)
(1) Phthalate <=> cis-4,5-Dihydroxycyclohexa-1(6),2-diene-1,2-dicarboxylate. Phthalate + Oxygen + NADH + H+ <=> cis-4,5-Dihydroxycyclohexa-1(6),2-diene-1,2-dicarboxylate + NAD+ (R03630, EC 1.14.12.7). Catalysed by phthalate 4,5-dioxygenase: AKI39_21300, AKI39_21330; phthalate 4,5-dioxygenase reductase component: AKI39_21320.
(2) cis-4,5-Dihydroxycyclohexa-1(6),2-diene-1,2-dicarboxylate <=> 4,5-Dihydroxyphthalate. cis-4,5-Dihydroxycyclohexa-1(6),2-diene-1,2-dicarboxylate + NAD+ <=> 4,5-Dihydroxyphthalate + NADH + H+ (R05275, EC 1.3.1.64). Catalysed by phthalate 4,5-cis-dihydrodiol dehydrogenase: AKI39_21315.
(3) 4,5-Dihydroxyphthalate <=> 3,4-Dihydroxybenzoate. 4,5-Dihydroxyphthalate <=> 3,4-Dihydroxybenzoate + CO2 (R01635, EC 4.1.1.55). Catalysed by 4,5-dihydroxyphthalate decarboxylase: AKI39_11040, AKI39_14195, AKI39_21325.

Phosphate acetyltransferase-acetate kinase pathway, acetyl-CoA => acetate (module M00579, complete in this genome)
(1) Acetyl-CoA <=> Acetyl phosphate. Acetyl-CoA + Orthophosphate <=> CoA + Acetyl phosphate (R00230, EC 2.3.1.8). Catalysed by phosphate acetyltransferase: AKI39_20095.
(2) Acetyl phosphate <=> Acetate. ATP + Acetate <=> ADP + Acetyl phosphate (R00315, EC 2.7.2.1). Catalysed by acetate kinase: AKI39_18675, AKI39_20100.

CAM (Crassulacean acid metabolism), dark (module M00168, complete in this genome)
(1) Phosphoenolpyruvate + CO2 <=> Oxaloacetate. Orthophosphate + Oxaloacetate <=> H2O + Phosphoenolpyruvate + CO2 (R00345, EC 4.1.1.31). Catalysed by phosphoenolpyruvate carboxylase: AKI39_10020.
(2) Oxaloacetate <=> (S)-Malate. (S)-Malate + NAD+ <=> Oxaloacetate + NADH + H+ (R00342, EC 1.1.1.37). Catalysed by malate dehydrogenase: AKI39_17565.

Reductive pentose phosphate cycle (Calvin cycle) (module M00165, partly present)
(1) CO2 + D-Ribulose 1,5-bisphosphate <=> 3-Phospho-D-glycerate. Reaction R00024. No gene is listed for this step.
(2) 3-Phospho-D-glycerate <=> 3-Phospho-D-glyceroyl phosphate. ATP + 3-Phospho-D-glycerate <=> ADP + 3-Phospho-D-glyceroyl phosphate (R01512, EC 2.7.2.3). Catalysed by phosphoglycerate kinase: AKI39_04290.
(3) 3-Phospho-D-glyceroyl phosphate <=> D-Glyceraldehyde 3-phosphate. D-Glyceraldehyde 3-phosphate + Orthophosphate + NAD+ <=> 3-Phospho-D-glyceroyl phosphate + NADH + H+ (R01061, EC 1.2.1.12). Catalysed by glyceraldehyde 3-phosphate dehydrogenase (phosphorylating): gapA (AKI39_04285).
(4) D-Glyceraldehyde 3-phosphate <=> Glycerone phosphate (R01015, EC 5.3.1.1). Catalysed by triosephosphate isomerase (TIM): AKI39_18315.
(5) D-Glyceraldehyde 3-phosphate + Glycerone phosphate <=> D-Fructose 1,6-bisphosphate. D-Fructose 1,6-bisphosphate <=> Glycerone phosphate + D-Glyceraldehyde 3-phosphate (R01068, EC 4.1.2.13). Catalysed by fructose-bisphosphate aldolase, class II: AKI39_04515.
(6) D-Fructose 1,6-bisphosphate <=> D-Fructose 6-phosphate. D-Fructose 1,6-bisphosphate + H2O <=> D-Fructose 6-phosphate + Orthophosphate (R00762, EC 3.1.3.11). Catalysed by fructose-1,6-bisphosphatase I: AKI39_16040.
(7) D-Fructose 6-phosphate + D-Glyceraldehyde 3-phosphate <=> D-Erythrose 4-phosphate + D-Xylulose 5-phosphate. Reaction R01067 (AKI39_04280, AKI39_20055), as in step 8 of module M00004.
(8) D-Erythrose 4-phosphate + Glycerone phosphate <=> Sedoheptulose 1,7-bisphosphate. Sedoheptulose 1,7-bisphosphate <=> Glycerone phosphate + D-Erythrose 4-phosphate (R01829, EC 4.1.2.13). Catalysed by fructose-bisphosphate aldolase, class II: AKI39_04515.
(9) From the product of step 7: D-Erythrose 4-phosphate + D-Fructose 6-phosphate <=> Sedoheptulose 7-phosphate + D-Glyceraldehyde 3-phosphate. Reaction R08575 (AKI39_20060), as in step 7 of module M00004.
(10) From the product of step 8: Sedoheptulose 1,7-bisphosphate <=> Sedoheptulose 7-phosphate. Reaction R01845. No gene is listed for this step.
(11) Sedoheptulose 7-phosphate + D-Glyceraldehyde 3-phosphate <=> D-Ribose 5-phosphate + D-Xylulose 5-phosphate. Reaction R01641 (AKI39_04280, AKI39_20055), as in step 6 of module M00004.
(12) D-Ribose 5-phosphate <=> D-Ribulose 5-phosphate. Reaction R01056 (AKI39_16280), as in step 5 of module M00004.
(13) From the product of step 11: D-Xylulose 5-phosphate <=> D-Ribulose 5-phosphate. Reaction R01529 (AKI39_22890), as in step 4 of module M00004.
(14) D-Ribulose 5-phosphate <=> D-Ribulose 1,5-bisphosphate. Reaction R01523. No gene is listed for this step.

Methylaspartate cycle (module M00740, partly present)
(1) Oxaloacetate + Acetyl-CoA <=> Citrate. Citrate + CoA <=> Acetyl-CoA + H2O + Oxaloacetate (R00351, EC 2.3.3.1, 2.3.3.5). Catalysed by citrate synthase: gltA (AKI39_17520), AKI39_18995; 2-methylcitrate synthase: AKI39_17570.
(2) Citrate <=> cis-Aconitate. Citrate <=> cis-Aconitate + H2O (R01325, EC 4.2.1.3). Catalysed by aconitate hydratase 2 / 2-methylisocitrate dehydratase: AKI39_17705; aconitate hydratase A / 2-methylisocitrate dehydratase: acnA (AKI39_07530), AKI39_12505, AKI39_20130, AKI39_21035.
(3) cis-Aconitate <=> Isocitrate. Isocitrate <=> cis-Aconitate + H2O (R01900, EC 4.2.1.3). Catalysed by aconitate hydratase 2 / 2-methylisocitrate dehydratase: AKI39_17705; aconitate hydratase A / 2-methylisocitrate dehydratase: acnA, AKI39_12505, AKI39_20130, AKI39_21035.
(4) Isocitrate <=> Oxalosuccinate. Isocitrate + NADP+ <=> Oxalosuccinate + NADPH + H+ (R01899, EC 1.1.1.42). Catalysed by isocitrate dehydrogenase: AKI39_01290, AKI39_18920.
(5) Oxalosuccinate <=> 2-Oxoglutarate. Oxalosuccinate <=> 2-Oxoglutarate + CO2 (R00268, EC 1.1.1.42). Catalysed by isocitrate dehydrogenase: AKI39_01290, AKI39_18920.
(6) 2-Oxoglutarate <=> L-Glutamate. L-Glutamate + NADP+ + H2O <=> 2-Oxoglutarate + Ammonia + NADPH + H+ (R00248, EC 1.4.1.13, 1.4.1.3). Catalysed by glutamate dehydrogenase (NAD(P)+): AKI39_14250; glutamate synthase (NADPH) large chain: AKI39_00495; glutamate synthase (NADPH) small chain: gltD (AKI39_00500).
(7) L-Glutamate <=> L-threo-3-Methylaspartate. Reaction R00262. No gene is listed for this step.
(8) L-threo-3-Methylaspartate <=> Mesaconate. L-threo-3-Methylaspartate <=> Mesaconate + Ammonia (R03696, EC 4.3.1.2). Catalysed by methylaspartate ammonia-lyase: AKI39_19475.
(9) Mesaconate <=> 2-Methylfumaryl-CoA. Reaction R10904. No gene is listed for this step.
(10) 2-Methylfumaryl-CoA <=> L-erythro-3-Methylmalyl-CoA. Reaction R05076. No gene is listed for this step.
(11) L-erythro-3-Methylmalyl-CoA <=> Glyoxylate. Propanoyl-CoA + Glyoxylate <=> L-erythro-3-Methylmalyl-CoA (R00934, EC 4.1.3.24). Catalysed by malyl-CoA/(S)-citramalyl-CoA lyase: AKI39_23800.
(12) Glyoxylate + Acetyl-CoA <=> L-Malyl-CoA. L-Malyl-CoA <=> Acetyl-CoA + Glyoxylate (R00473, EC 4.1.3.24). Catalysed by malyl-CoA/(S)-citramalyl-CoA lyase: AKI39_23800.
(13) L-Malyl-CoA <=> (S)-Malate. Reaction R10612. No gene is listed for this step.
(14) (S)-Malate <=> Oxaloacetate. Reaction R00342 (AKI39_17565), as in step 2 of module M00168.

Reductive citrate cycle (Arnon-Buchanan cycle) (module M00173, partly present)
(1) Acetyl-CoA <=> Pyruvate. Reaction R01196 or R10866. No gene is listed for this step.
(2) Pyruvate <=> Phosphoenolpyruvate. ATP + Pyruvate + H2O <=> AMP + Phosphoenolpyruvate + Orthophosphate (R00199, EC 2.7.9.2). Catalysed by pyruvate, water dikinase: AKI39_10835.
(3) Phosphoenolpyruvate <=> Oxaloacetate. Reaction R00345 (AKI39_10020), as in step 1 of module M00168.
(4) Oxaloacetate <=> (S)-Malate. Reaction R00342 (AKI39_17565), as in step 2 of module M00168.
(5) (S)-Malate <=> Fumarate. (S)-Malate <=> Fumarate + H2O (R01082, EC 4.2.1.2). Catalysed by fumarate hydratase, class I: AKI39_05850, AKI39_11860; fumarate hydratase subunit alpha: AKI39_07185; fumarate hydratase, class II: AKI39_05915.
(6) Fumarate <=> Succinate. Quinone + Succinate <=> Hydroquinone + Fumarate (R02164, EC 1.3.5.1). Catalysed by succinate dehydrogenase flavoprotein subunit: AKI39_17535; succinate dehydrogenase iron-sulfur subunit: sdhB (AKI39_17530); succinate dehydrogenase cytochrome b subunit: AKI39_17545; succinate dehydrogenase membrane anchor subunit: AKI39_17540; succinate dehydrogenase flavoprotein subunit: AKI39_07195; succinate dehydrogenase iron-sulfur subunit: AKI39_07165; succinate dehydrogenase subunit C: AKI39_07170; succinate dehydrogenase subunit D: AKI39_07175.
(7) Succinate <=> Succinyl-CoA. ATP + Succinate + CoA <=> ADP + Orthophosphate + Succinyl-CoA (R00405, EC 6.2.1.5). Catalysed by succinyl-CoA synthetase alpha subunit: AKI39_08900, AKI39_23865; succinyl-CoA synthetase beta subunit: sucC (AKI39_08895).
(8) Succinyl-CoA <=> 2-Oxoglutarate. Reaction R01197. No gene is listed for this step.
(9) 2-Oxoglutarate <=> Isocitrate. Isocitrate + NADP+ <=> 2-Oxoglutarate + CO2 + NADPH + H+ (R00267, EC 1.1.1.42). Catalysed by isocitrate dehydrogenase: AKI39_01290, AKI39_18920.
(10) Isocitrate <=> cis-Aconitate. Reaction R01900 (AKI39_17705, acnA, AKI39_12505, AKI39_20130, AKI39_21035), as in step 3 of module M00740.
(11) cis-Aconitate <=> Citrate. Reaction R01325 (AKI39_17705, acnA, AKI39_12505, AKI39_20130, AKI39_21035), as in step 2 of module M00740.
(12) Citrate <=> (3S)-Citryl-CoA. Reaction R01322. No gene is listed for this step.
(13) (3S)-Citryl-CoA <=> Oxaloacetate + Acetyl-CoA. Reaction R00354. No gene is listed for this step.

Formaldehyde assimilation, serine pathway (module M00346, partly present)
(1) Glycine <=> L-Serine. 5,10-Methylenetetrahydrofolate + Glycine + H2O <=> Tetrahydrofolate + L-Serine (R00945, EC 2.1.2.1). Catalysed by glycine hydroxymethyltransferase: glyA (AKI39_03015).
(2) L-Serine <=> Hydroxypyruvate. L-Serine + Glyoxylate <=> Hydroxypyruvate + Glycine (R00588, EC 2.6.1.45). Catalysed by alanine-glyoxylate transaminase / serine-glyoxylate transaminase / serine-pyruvate transaminase: AKI39_12545.
(3) Hydroxypyruvate <=> D-Glycerate. D-Glycerate + NAD+ <=> Hydroxypyruvate + NADH + H+ (R01388, EC 1.1.1.81). Catalysed by glyoxylate/hydroxypyruvate reductase: AKI39_19805.
(4) D-Glycerate <=> 2-Phospho-D-glycerate. D-Glycerate + ATP <=> 2-Phospho-D-glycerate + ADP (R08572, EC 2.7.1.165). Catalysed by glycerate 2-kinase: AKI39_05785.
(5) 2-Phospho-D-glycerate <=> Phosphoenolpyruvate. 2-Phospho-D-glycerate <=> Phosphoenolpyruvate + H2O (R00658, EC 4.2.1.11). Catalysed by enolase 1/2/3: eno (AKI39_07985).
(6) Phosphoenolpyruvate <=> Oxaloacetate. Reaction R00345 (AKI39_10020), as in step 1 of module M00168.
(7) Oxaloacetate <=> (S)-Malate. Reaction R00342 (AKI39_17565), as in step 2 of module M00168.
(8) (S)-Malate <=> L-Malyl-CoA. Reaction R01256. No gene is listed for this step.
(9) L-Malyl-CoA <=> Glyoxylate. Reaction R00473 (AKI39_23800), as in step 12 of module M00740.
(10) Glyoxylate <=> Glycine. Reaction R00588 (AKI39_12545), as in step 2 of module M00346.

Phenylacetate degradation, phenylaxetate => acetyl-CoA/succinyl-CoA (module M00878, partly present)
(1) Phenylacetic acid <=> Phenylacetyl-CoA. ATP + Phenylacetic acid + CoA <=> AMP + Diphosphate + Phenylacetyl-CoA (R02539, EC 6.2.1.30). Catalysed by phenylacetate-CoA ligase: AKI39_16945.
(2) Phenylacetyl-CoA <=> 2-(1,2-Epoxy-1,2-dihydrophenyl)acetyl-CoA. Phenylacetyl-CoA + Oxygen + NADPH + H+ <=> 2-(1,2-Epoxy-1,2-dihydrophenyl)acetyl-CoA + H2O + NADP+ (R09838, EC 1.14.13.149). Catalysed by ring-1,2-phenylacetyl-CoA epoxidase subunit PaaA: AKI39_16985; ring-1,2-phenylacetyl-CoA epoxidase subunit PaaB: paaB (AKI39_16980); ring-1,2-phenylacetyl-CoA epoxidase subunit PaaC: AKI39_16975; ring-1,2-phenylacetyl-CoA epoxidase subunit PaaD: AKI39_16970; ring-1,2-phenylacetyl-CoA epoxidase subunit PaaE: AKI39_16965.
(3) 2-(1,2-Epoxy-1,2-dihydrophenyl)acetyl-CoA <=> 2-Oxepin-2(3H)-ylideneacetyl-CoA (R09837, EC 5.3.3.18). Catalysed by 2-(1,2-epoxy-1,2-dihydrophenyl)acetyl-CoA isomerase: AKI39_11255, AKI39_16955.
(4) 2-Oxepin-2(3H)-ylideneacetyl-CoA <=> 3-Oxo-5,6-dehydrosuberyl-CoA semialdehyde. Reaction R09836. No gene is listed for this step.
(5) 3-Oxo-5,6-dehydrosuberyl-CoA semialdehyde <=> 3-Oxo-5,6-dehydrosuberyl-CoA. Reaction R09820. No gene is listed for this step.
(6) 3-Oxo-5,6-dehydrosuberyl-CoA <=> 5-Carboxy-2-pentenoyl-CoA. 3-Oxo-5,6-dehydrosuberyl-CoA + CoA <=> 5-Carboxy-2-pentenoyl-CoA + Acetyl-CoA (R09839, EC 2.3.1.223). Catalysed by 2-(1,2-epoxy-1,2-dihydrophenyl)acetyl-CoA isomerase: AKI39_11255, AKI39_16955.
(7) 5-Carboxy-2-pentenoyl-CoA <=> (3S)-3-Hydroxyadipyl-CoA. 5-Carboxy-2-pentenoyl-CoA + H2O <=> (3S)-3-Hydroxyadipyl-CoA (R06942, EC 4.2.1.17). Catalysed by enoyl-CoA hydratase: AKI39_22680.
(8) (3S)-3-Hydroxyadipyl-CoA <=> 3-Oxoadipyl-CoA. (3S)-3-Hydroxyadipyl-CoA + NAD+ <=> 3-Oxoadipyl-CoA + NADH + H+ (R06941, EC 1.1.1.157). Catalysed by 3-hydroxybutyryl-CoA dehydrogenase: AKI39_01540.
(9) 3-Oxoadipyl-CoA <=> Succinyl-CoA. Succinyl-CoA + Acetyl-CoA <=> CoA + 3-Oxoadipyl-CoA (R00829, EC 2.3.1.16, 2.3.1.174). Catalysed by acetyl-CoA acyltransferase: AKI39_23705; 3-oxoadipyl-CoA thiolase: AKI39_15625.

Methylcitrate cycle (module M00982, partly present)
(1) Oxaloacetate + Propanoyl-CoA <=> 2-Methylcitrate. 2-Methylcitrate + CoA <=> Propanoyl-CoA + Oxaloacetate + H2O (R00931, EC 2.3.3.5). Catalysed by 2-methylcitrate synthase: AKI39_17570.
(2) 2-Methylcitrate <=> 2-Methyl-trans-aconitate. Reaction R11263. No gene is listed for this step.
(3) 2-Methyl-trans-aconitate <=> (Z)-But-2-ene-1,2,3-tricarboxylate (R11264, EC 5.3.3.-). Catalysed by 2-methylaconitate isomerase: AKI39_18665.
Alternative to steps 2-3: 2-Methylcitrate <=> (Z)-But-2-ene-1,2,3-tricarboxylate. 2-Methylcitrate <=> (Z)-But-2-ene-1,2,3-tricarboxylate + H2O (R04424, EC 4.2.1.79). Catalysed by 2-methylcitrate dehydratase: AKI39_14785, prpD (AKI39_17575).
(4) (Z)-But-2-ene-1,2,3-tricarboxylate <=> (2S,3R)-3-Hydroxybutane-1,2,3-tricarboxylate. (2S,3R)-3-Hydroxybutane-1,2,3-tricarboxylate <=> (Z)-But-2-ene-1,2,3-tricarboxylate + H2O (R04425, EC 4.2.1.99). Catalysed by aconitate hydratase 2 / 2-methylisocitrate dehydratase: AKI39_17705; aconitate hydratase A / 2-methylisocitrate dehydratase: acnA, AKI39_12505, AKI39_20130, AKI39_21035.
(5) (2S,3R)-3-Hydroxybutane-1,2,3-tricarboxylate <=> Succinate. Reaction R00409. No gene is listed for this step.
(6) Succinate <=> Fumarate. Reaction R02164 (AKI39_17535, sdhB, AKI39_17545, AKI39_17540, AKI39_07195, AKI39_07165, AKI39_07170, AKI39_07175), as in step 6 of module M00173.
(7) Fumarate <=> (S)-Malate. Reaction R01082 (AKI39_05850, AKI39_11860, AKI39_07185, AKI39_05915), as in step 5 of module M00173.
(8) (S)-Malate <=> Oxaloacetate. Reaction R00342 (AKI39_17565), as in step 2 of module M00168.

Nicotinate degradation, nicotinate => fumarate (module M00622, partly present)
(1) Nicotinate <=> 6-Hydroxynicotinate. Nicotinate + H2O + 2 Ferricytochrome <=> 6-Hydroxynicotinate + 2 Ferrocytochrome + 2 H+ (R09473, EC 1.17.2.1). Catalysed by nicotinate dehydrogenase subunit A: AKI39_05180, AKI39_18970; nicotinate dehydrogenase subunit B: AKI39_05185, AKI39_18965.
(2) 6-Hydroxynicotinate <=> 2,5-Dihydroxypyridine. Reaction R08764. No gene is listed for this step.
(3) 2,5-Dihydroxypyridine <=> N-Formylmaleamic acid. 2,5-Dihydroxypyridine + Oxygen <=> N-Formylmaleamic acid (R09125, EC 1.13.11.9). Catalysed by 2,5-dihydroxypyridine 5,6-dioxygenase: AKI39_11515.
(4) N-Formylmaleamic acid <=> Maleamate. N-Formylmaleamic acid + H2O <=> Maleamate + Formate (R09126, EC 3.5.1.106). Catalysed by N-formylmaleamate deformylase: AKI39_11510.
(5) Maleamate <=> Maleic acid. Maleic acid + Ammonia <=> Maleamate + H2O (R03540, EC 3.5.1.107). Catalysed by maleamate amidohydrolase: AKI39_11520, AKI39_14150.
(6) Maleic acid <=> Fumarate (R01087, EC 5.2.1.1). Catalysed by maleate isomerase: AKI39_06235, AKI39_11505.

Semi-phosphorylative Entner-Doudoroff pathway, gluconate => glycerate-3P (module M00308, partly present)
(1) D-Gluconic acid <=> 2-Dehydro-3-deoxy-D-gluconate. Reaction R01538. No gene is listed for this step.
(2) 2-Dehydro-3-deoxy-D-gluconate <=> 2-Dehydro-3-deoxy-6-phospho-D-gluconate. ATP + 2-Dehydro-3-deoxy-D-gluconate <=> ADP + 2-Dehydro-3-deoxy-6-phospho-D-gluconate (R01541, EC 2.7.1.45). Catalysed by 2-dehydro-3-deoxygluconokinase: AKI39_04710.
(3) 2-Dehydro-3-deoxy-6-phospho-D-gluconate <=> D-Glyceraldehyde 3-phosphate + Pyruvate (R05605, EC 4.1.2.14). Catalysed by 2-dehydro-3-deoxyphosphogluconate aldolase / (4S)-4-hydroxy-2-oxoglutarate aldolase: AKI39_04705.
(4) D-Glyceraldehyde 3-phosphate <=> 3-Phospho-D-glyceroyl phosphate. Reaction R01061 (gapA), as in step 3 of module M00165.
(5) 3-Phospho-D-glyceroyl phosphate <=> 3-Phospho-D-glycerate. Reaction R01512 (AKI39_04290), as in step 2 of module M00165.

Assimilatory nitrate reduction, nitrate => ammonia (module M00531, partly present)
(1) Nitrate <=> Nitrite. Nitrite + Acceptor + H2O <=> Nitrate + Reduced acceptor (R00798, EC 1.7.99.-). Catalysed by assimilatory nitrate reductase catalytic subunit: AKI39_06525.
(2) Nitrite <=> Ammonia. Ammonia + 3 NAD+ + 2 H2O <=> Nitrite + 3 NADH + 3 H+ (R00787, EC 1.7.1.15). Catalysed by nitrite reductase (NADH) large subunit: AKI39_06205; nitrite reductase (NADH) small subunit: AKI39_06200.

Further reactions
Acetyl-CoA <=> Malonyl-CoA. ATP + Acetyl-CoA + HCO3- <=> ADP + Orthophosphate + Malonyl-CoA (R00742, EC 6.4.1.2). Catalysed by acetyl-CoA carboxylase, biotin carboxylase subunit: AKI39_02855; acetyl-CoA carboxylase carboxyl transferase subunit alpha: AKI39_07005; acetyl-CoA carboxylase carboxyl transferase subunit beta: AKI39_07630; acetyl-CoA carboxylase biotin carboxyl carrier protein: AKI39_02850.
3-Hydroxypropionyl-CoA <=> Propenoyl-CoA. 3-Hydroxypropionyl-CoA <=> Propenoyl-CoA + H2O (R03045, EC 4.2.1.17). Catalysed by enoyl-CoA hydratase: AKI39_22680.
3-Methylfumaryl-CoA <=> (3S)-Citramalyl-CoA. 3-Methylfumaryl-CoA + H2O <=> (3S)-Citramalyl-CoA (R09282, EC 4.2.1.153). Catalysed by 3-methylfumaryl-CoA hydratase: AKI39_00025.
(3S)-Citramalyl-CoA <=> Acetyl-CoA + Pyruvate (R00237, EC 4.1.3.25). Catalysed by malyl-CoA/(S)-citramalyl-CoA lyase: AKI39_23800.
Crotonoyl-CoA <=> (S)-3-Hydroxybutanoyl-CoA. (S)-3-Hydroxybutanoyl-CoA <=> Crotonoyl-CoA + H2O (R03026, EC 4.2.1.17). Catalysed by enoyl-CoA hydratase: AKI39_22680.
(S)-3-Hydroxybutanoyl-CoA <=> Acetoacetyl-CoA. (S)-3-Hydroxybutanoyl-CoA + NAD+ <=> Acetoacetyl-CoA + NADH + H+ (R01975, EC 1.1.1.35). Catalysed by 3-hydroxyacyl-CoA dehydrogenase: AKI39_23710.
Acetoacetyl-CoA <=> Acetyl-CoA. 2 Acetyl-CoA <=> CoA + Acetoacetyl-CoA (R00238, EC 2.3.1.16, 2.3.1.9). Catalysed by acetyl-CoA C-acetyltransferase: AKI39_00850, AKI39_08140; acetyl-CoA acyltransferase: AKI39_23705.
2-Hydroxymuconate <=> gamma-Oxalocrotonate (R03966, EC 5.3.2.6). Catalysed by 4-oxalocrotonate tautomerase: AKI39_08135, AKI39_21070.
2-Hydroxy-5-methyl-cis,cis-muconate <=> 2-Oxo-5-methyl-cis-muconate (R05389, EC 5.3.2.6). Catalysed by 4-oxalocrotonate tautomerase: AKI39_08135, AKI39_21070.
(R)-2-Hydroxybutane-1,2,4-tricarboxylate <=> (Z)-But-1-ene-1,2,4-tricarboxylate. (R)-2-Hydroxybutane-1,2,4-tricarboxylate <=> (Z)-But-1-ene-1,2,4-tricarboxylate + H2O (R03444, EC 4.2.1.114). Catalysed by methanogen homoaconitase small subunit: AKI39_19115.
(Z)-But-1-ene-1,2,4-tricarboxylate <=> Homoisocitrate. Homoisocitrate <=> (Z)-But-1-ene-1,2,4-tricarboxylate + H2O (R04371, EC 4.2.1.114). Catalysed by methanogen homoaconitase small subunit: AKI39_19115.
(R)-2-Hydroxybutane-1,2,4-tricarboxylate <=> Homoisocitrate (R09720, EC 4.2.1.114). Catalysed by methanogen homoaconitase small subunit: AKI39_19115.
(R)-(Homo)2-citrate <=> cis-(Homo)2-aconitate. (R)-(Homo)2-citrate <=> cis-(Homo)2-aconitate + H2O (R10392, EC 4.2.1.114). Catalysed by methanogen homoaconitase small subunit: AKI39_19115.
cis-(Homo)2-aconitate <=> (-)-threo-Iso(homo)2-citrate. cis-(Homo)2-aconitate + H2O <=> (-)-threo-Iso(homo)2-citrate (R10393, EC 4.2.1.114). Catalysed by methanogen homoaconitase small subunit: AKI39_19115.
(R)-(Homo)2-citrate <=> (-)-threo-Iso(homo)2-citrate (R10391, EC 4.2.1.114). Catalysed by methanogen homoaconitase small subunit: AKI39_19115.
(R)-(Homo)3-citrate <=> cis-(Homo)3-aconitate. (R)-(Homo)3-citrate <=> cis-(Homo)3-aconitate + H2O (R10395, EC 4.2.1.114). Catalysed by methanogen homoaconitase small subunit: AKI39_19115.
cis-(Homo)3-aconitate <=> (-)-threo-Iso(homo)3-citrate. cis-(Homo)3-aconitate + H2O <=> (-)-threo-Iso(homo)3-citrate (R10396, EC 4.2.1.114). Catalysed by methanogen homoaconitase small subunit: AKI39_19115.
(R)-(Homo)3-citrate <=> (-)-threo-Iso(homo)3-citrate (R10394, EC 4.2.1.114). Catalysed by methanogen homoaconitase small subunit: AKI39_19115.
Acetoacetyl-CoA <=> (R)-3-Hydroxybutanoyl-CoA. (R)-3-Hydroxybutanoyl-CoA + NADP+ <=> Acetoacetyl-CoA + NADPH + H+ (R01977, EC 1.1.1.36). Catalysed by acetoacetyl-CoA reductase: AKI39_13075, AKI39_17415.
5-Oxopentanoate <=> Glutarate. 5-Oxopentanoate + NAD+ + H2O <=> Glutarate + NADH + H+ (R02401, EC 1.2.1.20). Catalysed by succinate-semialdehyde dehydrogenase / glutarate-semialdehyde dehydrogenase: AKI39_02150, gabD (AKI39_11185), AKI39_15130, AKI39_24045, AKI39_24385.
Glutarate <=> Glutaryl-CoA. Glutarate + Succinyl-CoA <=> Glutaryl-CoA + Succinate (R13035, EC 2.8.3.-). Catalysed by glutaryl-CoA transferase: AKI39_01535, AKI39_12775, AKI39_16420.
Glutaryl-CoA <=> Crotonoyl-CoA. Glutaryl-CoA + Electron-transferring flavoprotein <=> Crotonoyl-CoA + Reduced electron-transferring flavoprotein + CO2 (R02488, EC 1.3.8.6). Catalysed by glutaryl-CoA dehydrogenase: AKI39_04590.
trans-Cinnamate <=> cis-3-(3-Carboxyethenyl)-3,5-cyclohexadiene-1,2-diol. trans-Cinnamate + Oxygen + NADH + H+ <=> cis-3-(3-Carboxyethenyl)-3,5-cyclohexadiene-1,2-diol + NAD+ (R06783, EC 1.14.12.19). Catalysed by 3-phenylpropionate/trans-cinnamate dioxygenase ferredoxin reductase component: AKI39_09255, AKI39_11535; 3-phenylpropionate/trans-cinnamate dioxygenase ferredoxin component: AKI39_11540.
Acetate <=> Acetyl-CoA. ATP + Acetate + CoA <=> AMP + Diphosphate + Acetyl-CoA (R00235, EC 6.2.1.1). Catalysed by acetyl-CoA synthetase: AKI39_07875, AKI39_08010, AKI39_21535.
10-Formyltetrahydrofolate <=> 5,10-Methenyltetrahydrofolate. 5,10-Methenyltetrahydrofolate + H2O <=> 10-Formyltetrahydrofolate + H+ (R01655, EC 3.5.4.9). Catalysed by methylenetetrahydrofolate dehydrogenase (NADP+) / methenyltetrahydrofolate cyclohydrolase: AKI39_10355.
5,10-Methenyltetrahydrofolate <=> 5,10-Methylenetetrahydrofolate. 5,10-Methylenetetrahydrofolate + NADP+ <=> 5,10-Methenyltetrahydrofolate + NADPH (R01220, EC 1.5.1.5). Catalysed by methylenetetrahydrofolate dehydrogenase (NADP+) / methenyltetrahydrofolate cyclohydrolase: AKI39_10355.
5,10-Methylenetetrahydrofolate <=> 5-Methyltetrahydrofolate. 5-Methyltetrahydrofolate + NAD+ <=> 5,10-Methylenetetrahydrofolate + NADH + H+ (R07168, EC 1.5.1.54). Catalysed by methylenetetrahydrofolate reductase (NADH): AKI39_23355.
(2R)-3-Sulfolactate <=> 3-Sulfopyruvate. (2R)-3-Sulfolactate + NAD+ <=> 3-Sulfopyruvate + NADH + H+ (R07136, EC 1.1.1.37). Catalysed by malate dehydrogenase: AKI39_17565.
D-Galactonate <=> 2-Dehydro-3-deoxy-D-galactonate. D-Galactonate <=> 2-Dehydro-3-deoxy-D-galactonate + H2O (R03033, EC 4.2.1.6). Catalysed by galactonate dehydratase: AKI39_01910, AKI39_12190, AKI39_12995, AKI39_21585.
2-Hydroxycyclohexane-1-carbonyl-CoA <=> 2-Oxocyclohexane-1-carbonyl-CoA. 2-Hydroxycyclohexane-1-carbonyl-CoA + NAD+ <=> 2-Oxocyclohexane-1-carbonyl-CoA + NADH + H+ (R05582, EC 1.1.1.-). Catalysed by 2-hydroxycyclohexanecarboxyl-CoA dehydrogenase: AKI39_21290.
3-Oxopropanoate <=> Acetyl-CoA. 3-Oxopropanoate + CoA + NAD+ <=> Acetyl-CoA + CO2 + NADH + H+ (R00705, EC 1.2.1.18, 1.2.1.27). Catalysed by malonate-semialdehyde dehydrogenase (acetylating) / methylmalonate-semialdehyde dehydrogenase: AKI39_02275, AKI39_07800.
3-Oxopropanoate <=> Acetyl-CoA. 3-Oxopropanoate + CoA + NADP+ <=> Acetyl-CoA + CO2 + NADPH + H+ (R00706, EC 1.2.1.18). Catalysed by malonate-semialdehyde dehydrogenase (acetylating) / methylmalonate-semialdehyde dehydrogenase: AKI39_02275, AKI39_07800.
(S)-Malate <=> Pyruvate + CO2. (S)-Malate + NADP+ <=> Pyruvate + CO2 + NADPH + H+ (R00216, EC 1.1.1.40). Catalysed by malate dehydrogenase (oxaloacetate-decarboxylating)(NADP+): AKI39_04265, AKI39_17485.
Sulfate <=> Adenylyl sulfate. ATP + Sulfate <=> Diphosphate + Adenylyl sulfate (R00529, EC 2.7.7.4). Catalysed by sulfate adenylyltransferase subunit 1: AKI39_17030; sulfate adenylyltransferase subunit 2: AKI39_17035.
Sulfite <=> Hydrogen sulfide. Hydrogen sulfide + 3 NADP+ + 3 H2O <=> Sulfite + 3 NADPH + 3 H+ (R00858, EC 1.8.1.2). Catalysed by sulfite reductase (NADPH) hemoprotein beta-component: AKI39_06510.
3-(Methylthio)propanoyl-CoA <=> 3-(Methylthio)acryloyl-CoA. 3-(Methylthio)propanoyl-CoA + Acceptor <=> 3-(Methylthio)acryloyl-CoA + Reduced acceptor (R11130, EC 1.3.99.41). Catalysed by 3-(methylsulfanyl)propanoyl-CoA dehydrogenase: AKI39_17070.
Anthranilate <=> Catechol. Anthranilate + Oxygen + NADH + H+ <=> Catechol + Ammonia + CO2 + NAD+ (R00823, EC 1.14.12.1). Catalysed by anthranilate 1,2-dioxygenase large subunit: AKI39_11530, AKI39_17215; anthranilate 1,2-dioxygenase small subunit: AKI39_11525, AKI39_17210.
Anthranilate <=> Catechol. Anthranilate + Oxygen + NADPH + H+ <=> Catechol + Ammonia + CO2 + NADP+ (R00825, EC 1.14.12.1). Catalysed by anthranilate 1,2-dioxygenase large subunit: AKI39_11530, AKI39_17215; anthranilate 1,2-dioxygenase small subunit: AKI39_11525, AKI39_17210.
Acetaldehyde <=> Acetate. Acetaldehyde + NAD+ + H2O <=> Acetate + NADH + H+ (R00710, EC 1.2.1.3). Catalysed by aldehyde dehydrogenase (NAD+): AKI39_00895.
Acetate <=> Acetyl-CoA. ATP + Acetate + CoA <=> ADP + Acetyl-CoA + Orthophosphate (R00229, EC 6.2.1.13). Catalysed by acetate---CoA ligase (ADP-forming): AKI39_20045, AKI39_21490, AKI39_24720.
Glycolate <=> Glyoxylate. Glycolate + NADP+ <=> Glyoxylate + NADPH + H+ (R00465, EC 1.1.1.79). Catalysed by glyoxylate/hydroxypyruvate reductase: AKI39_19805.
Glycolate <=> Glyoxylate. Glycolate + Oxygen <=> Glyoxylate + Hydrogen peroxide (R00475, EC 1.1.3.15). Catalysed by glycolate dehydrogenase FAD-linked subunit: AKI39_16000; glycolate dehydrogenase FAD-binding subunit: glcE (AKI39_15995); glycolate dehydrogenase iron-sulfur subunit: glcF (AKI39_15990).
Glycolate <=> Glyoxylate. Glycolate + Acceptor <=> Glyoxylate + Reduced acceptor (R00476, EC 1.1.99.14). Catalysed by glycolate dehydrogenase FAD-linked subunit: AKI39_16000; glycolate dehydrogenase FAD-binding subunit: glcE; glycolate dehydrogenase iron-sulfur subunit: glcF.
Fumarate + Acetoacetate <=> 4-Fumarylacetoacetate. Acetoacetate + Fumarate <=> 4-Fumarylacetoacetate + H2O (R01364, EC 3.7.1.2). Catalysed by fumarylacetoacetase: AKI39_02370.
(S)-Malate <=> Glyoxylate. (S)-Malate + CoA <=> Acetyl-CoA + H2O + Glyoxylate (R00472, EC 2.3.3.9). Catalysed by malate synthase: AKI39_08370.
Pyruvate <=> Phosphoenolpyruvate. ATP + Pyruvate <=> ADP + Phosphoenolpyruvate (R00200, EC 2.7.1.40). Catalysed by pyruvate kinase: AKI39_05790.
Pyruvate <=> Acetyl-CoA. Pyruvate + CoA + NAD+ <=> Acetyl-CoA + CO2 + NADH + H+ (R00209, EC 1.2.1.104). Catalysed by pyruvate dehydrogenase E1 component: aceE (AKI39_10370), AKI39_14355; dihydrolipoyl dehydrogenase: AKI39_10320, AKI39_10380, AKI39_17470; pyruvate dehydrogenase E2 component (dihydrolipoyllysine-residue acetyltransferase): AKI39_10375, AKI39_14895.
Pyruvate + Succinate semialdehyde <=> 2,4-Dihydroxyhept-2-enedioate. Succinate semialdehyde + Pyruvate <=> 2,4-Dihydroxyhept-2-enedioate (R01647, EC 4.1.2.52). Catalysed by 4-hydroxy-2-oxoheptanedioate aldolase: AKI39_09340.
Succinate semialdehyde <=> Succinate. Succinate semialdehyde + NAD+ + H2O <=> Succinate + NADH + H+ (R00713, EC 1.2.1.16). Catalysed by succinate-semialdehyde dehydrogenase / glutarate-semialdehyde dehydrogenase: AKI39_02150, gabD, AKI39_15130, AKI39_24045, AKI39_24385.
Succinate semialdehyde <=> Succinate. Succinate semialdehyde + NADP+ + H2O <=> Succinate + NADPH + H+ (R00714, EC 1.2.1.16, 1.2.1.79). Catalysed by succinate-semialdehyde dehydrogenase / glutarate-semialdehyde dehydrogenase: AKI39_02150, gabD, AKI39_15130, AKI39_24045, AKI39_24385.
(S)-3-Hydroxybutanoyl-CoA <=> Acetoacetyl-CoA. (S)-3-Hydroxybutanoyl-CoA + NADP+ <=> Acetoacetyl-CoA + NADPH + H+ (R01976, EC 1.1.1.157). Catalysed by 3-hydroxybutyryl-CoA dehydrogenase: AKI39_01540.
4-Methylcatechol <=> 3-Methyl-cis,cis-hexadienedioate. 4-Methylcatechol + Oxygen <=> 3-Methyl-cis,cis-hexadienedioate (R05299, EC 1.13.11.1). Catalysed by catechol 1,2-dioxygenase: AKI39_12715.
3-Methyl-cis,cis-hexadienedioate <=> 3-Methylmuconolactone (R09229, EC 5.5.1.1). Catalysed by muconate cycloisomerase: AKI39_12725.
Oxaloacetate <=> Phosphoenolpyruvate. GTP + Oxaloacetate <=> GDP + Phosphoenolpyruvate + CO2 (R00431, EC 4.1.1.32). Catalysed by phosphoenolpyruvate carboxykinase (GTP): AKI39_09965.
Oxaloacetate <=> Phosphoenolpyruvate. ITP + Oxaloacetate <=> IDP + Phosphoenolpyruvate + CO2 (R00726, EC 4.1.1.32). Catalysed by phosphoenolpyruvate carboxykinase (GTP): AKI39_09965.
Adipyl-CoA <=> 5-Carboxy-2-pentenoyl-CoA. Adipyl-CoA + FAD <=> 5-Carboxy-2-pentenoyl-CoA + FADH2 (R06943, EC 1.3.99.-). Catalysed by acyl-CoA dehydrogenase: AKI39_12990.
L-Glutamate <=> L-Glutamine. 2 L-Glutamate + NADP+ <=> L-Glutamine + 2-Oxoglutarate + NADPH + H+ (R00114, EC 1.4.1.13). Catalysed by glutamate synthase (NADPH) large chain: AKI39_00495; glutamate synthase (NADPH) small chain: gltD.
L-Glutamate <=> 2-Oxoglutarate. L-Glutamate + NAD+ + H2O <=> 2-Oxoglutarate + Ammonia + NADH + H+ (R00243, EC 1.4.1.3). Catalysed by glutamate dehydrogenase (NAD(P)+): AKI39_14250.
2-Oxoglutarate <=> Succinyl-CoA. 2-Oxoglutarate + CoA + NAD+ <=> Succinyl-CoA + CO2 + NADH + H+ (R08549, EC 1.2.1.105). Catalysed by 2-oxoglutarate dehydrogenase E1 component: sucA (AKI39_17480); dihydrolipoyl dehydrogenase: AKI39_10320, AKI39_10380, AKI39_17470; 2-oxoglutarate dehydrogenase E2 component (dihydrolipoamide succinyltransferase): AKI39_17475.
4-Aminobutanoate <=> Succinate semialdehyde. 4-Aminobutanoate + Pyruvate <=> Succinate semialdehyde + L-Alanine (R10178, EC 2.6.1.96). Catalysed by 4-aminobutyrate---pyruvate transaminase: AKI39_16090.
